Generated from BioCyc Pathway/Genome Database (bernardnguyen/RetSynth): 5-chloro-3-methyl-catechol degradation
Organism: an organism or community that the file does not name
4 reactions and 2 genes.

1. RXN-17091
   2-(2-chloro-4-methyl-5-oxofuran-2-yl)acetate => 2-methyl-cis-dienelactone + chloride + H+  (CCO-CYTOSOL)

2. RXN-9902
   5-chloro-3-methylcatechol + oxygen => 2 H+ + 4-chloro-2-methyl-cis,cis-muconate  (CCO-CYTOSOL)
   Genes: (G-11003) or ()

3. RXN-9905, EC 5.5.1.7
   2-(2-chloro-4-methyl-5-oxofuran-2-yl)acetate <=> 4-chloro-2-methyl-cis,cis-muconate + H+  (CCO-CYTOSOL)
   Genes: () or (G-10989)

4. RXN-9904
   2-(2-chloro-4-methyl-5-oxofuran-2-yl)acetate => 2-methyl-trans-dienelactone + chloride + H+  (CCO-CYTOSOL)

Genes: G-11003, G-10989